A KEGG organism pathway
Organism: Tissierella sp. Yu-01 (Prokaryotes > Bacteria > other Bacillota > Tissierella)
Genes are placed on KEGG's reference pathway by orthology. The organism may not use every step.

## Interactions and regulation (reference wiring, genes placed by orthology)
  Key: -> activation, -| inhibition, => induced expression, =| repressed expression, --- binding, -+- dissociation, ..> indirect effect, -/- lost interaction, ... state change.
  P3962_09330 [cheA] -> P3962_09320 [cheY]/P3962_09395 [cheY]; P3962_09340 [cheB] (phosphorylation)
  P3962_09340 [cheB] -> P3962_01065 [mcp] group (P3962_01065 [mcp], P3962_09355 [mcp], P3962_09365 [mcp], P3962_09370 [mcp], P3962_09375 [mcp], P3962_09380 [mcp], P3962_09385 [mcp], P3962_10800 [mcp], P3962_11135 [mcp], P3962_12325 [mcp], P3962_12920 [mcp], P3962_13575 [mcp], P3962_13770 [mcp]) (demethylation, inhibition)
  P3962_01065 [mcp] group -> the complex of P3962_01070 [cheW]/P3962_09315 [cheW]/P3962_09350 [cheW] + P3962_09330 [cheA]
  P3962_09320 [cheY]/P3962_09395 [cheY] ..> the complex of fliY + fliM + fliG
  P3962_09320 [cheY]/P3962_09395 [cheY] -+- P3962_09325 [cheC]
  P3962_09325 [cheC] --- P3962_09345 [cheD]
  P3962_09345 [cheD] -> P3962_01065 [mcp] group
  the complex of fliY + fliM + fliG ..> the complex of P3962_09110 [motA] + P3962_09105 [motB]
  P3962_09335 [cheR] -> P3962_01065 [mcp] group (methylation, inhibition)
  fliY -| P3962_09320 [cheY]/P3962_09395 [cheY] (dephosphorylation)
  D-Ribose -> rbsB/P3962_10165 [rbsB]/P3962_12830 [rbsB]

## Genes
  P3962_01065: methyl-accepting chemotaxis protein [K03406]
  P3962_09355: methyl-accepting chemotaxis protein [K03406]
  P3962_09365: methyl-accepting chemotaxis protein [K03406]
  P3962_09370: methyl-accepting chemotaxis protein [K03406]
  P3962_09375: methyl-accepting chemotaxis protein [K03406]
  P3962_09380: methyl-accepting chemotaxis protein [K03406]
  P3962_09385: methyl-accepting chemotaxis protein [K03406]
  P3962_10800: methyl-accepting chemotaxis protein [K03406]
  P3962_11135: methyl-accepting chemotaxis protein [K03406]
  P3962_12325: methyl-accepting chemotaxis protein [K03406]
  P3962_12920: methyl-accepting chemotaxis protein [K03406]
  P3962_13575: methyl-accepting chemotaxis protein [K03406]
  P3962_13770: methyl-accepting chemotaxis protein [K03406]
  rbsB (P3962_07550): ribose ABC transporter substrate-binding protein RbsB [K10439]
  P3962_10165: ABC transporter substrate-binding protein [K10439]
  P3962_12830: ABC transporter substrate-binding protein [K10439]
  P3962_09330: chemotaxis protein CheA [K03407; EC 2.7.13.3]
  P3962_01070: chemotaxis protein CheW [K03408]
  P3962_09315: chemotaxis protein CheW [K03408]
  P3962_09350: chemotaxis protein CheW [K03408]
  P3962_09320: response regulator [K03413]
  P3962_09395: response regulator [K03413]
  P3962_09325: chemotaxis protein CheC [K03410]
  P3962_09340: chemotaxis response regulator protein-glutamate methylesterase [K03412; EC 3.1.1.61, 3.5.1.44]
  P3962_09345: chemotaxis protein CheD [K03411; EC 3.5.1.44]
  P3962_09335: protein-glutamate O-methyltransferase CheR [K00575; EC 2.1.1.80]
  fliG (P3962_09155): flagellar motor switch protein FliG [K02410]
  fliM (P3962_09310): flagellar motor switch protein FliM [K02416]
  fliY (P3962_09305): flagellar motor switch phosphatase FliY [K02417]
  P3962_09110: MotA/TolQ/ExbB proton channel family protein [K02556]
  P3962_09105: flagellar motor protein MotB [K02557]

The pathway described above: Bacterial chemotaxis - Tissierella sp. Yu-01
KEGG pathway tis02030
Class: Cellular Processes > Cell motility
